A KEGG organism pathway
Organism: Staphylococcus aureus subsp. aureus HO 5096 0412 (MRSA) (Prokaryotes > Bacteria > Bacilli > Staphylococcus)
Genes are placed on KEGG's reference pathway by orthology. The organism may not use every step.

[Reaction sequence 1]
1) Acetyl-[acyl-carrier protein] + Malonyl-[acyl-carrier protein] => Acetoacetyl-[acp]. Acetyl-[acyl-carrier protein] + Malonyl-[acyl-carrier protein] <=> Acetoacetyl-[acp] + CO2 + Acyl-carrier protein (R04355, EC 2.3.1.179). Catalysed by 3-oxoacyl-[acyl-carrier-protein] synthase II: fabF (SAEMRSA15_08130).
2) Acetoacetyl-[acp] <=> (3R)-3-Hydroxybutanoyl-[acyl-carrier protein]. (3R)-3-Hydroxybutanoyl-[acyl-carrier protein] + NADP+ <=> Acetoacetyl-[acp] + NADPH + H+ (R04533, EC 1.1.1.100). Catalysed by 3-oxoacyl-[acyl-carrier protein] reductase: fabG (SAEMRSA15_10640), SAEMRSA15_11130.
3) (3R)-3-Hydroxybutanoyl-[acyl-carrier protein] <=> But-2-enoyl-[acyl-carrier protein]. (3R)-3-Hydroxybutanoyl-[acyl-carrier protein] <=> But-2-enoyl-[acyl-carrier protein] + H2O (R04428, EC 4.2.1.59). Catalysed by 3-hydroxyacyl-[acyl-carrier-protein] dehydratase: fabZ (SAEMRSA15_20070).
4) But-2-enoyl-[acyl-carrier protein] <=> Butyryl-[acp]. Butyryl-[acp] + NAD+ <=> But-2-enoyl-[acyl-carrier protein] + NADH + H+ (R04429, EC 1.3.1.9). Catalysed by enoyl-[acyl-carrier protein] reductase I: fabI (SAEMRSA15_08410). Alternatively: Butyryl-[acp] + NADP+ <=> But-2-enoyl-[acyl-carrier protein] + NADPH + H+ (R04430, EC 1.3.1.10). Catalysed by enoyl-[acyl-carrier protein] reductase I: fabI.
5) Butyryl-[acp] + Malonyl-[acyl-carrier protein] => 3-Oxohexanoyl-[acp]. Butyryl-[acp] + Malonyl-[acyl-carrier protein] <=> 3-Oxohexanoyl-[acp] + CO2 + Acyl-carrier protein (R04952, EC 2.3.1.179). Catalysed by 3-oxoacyl-[acyl-carrier-protein] synthase II: fabF.
6) 3-Oxohexanoyl-[acp] <=> (3R)-3-Hydroxyhexanoyl-[acyl-carrier protein]. (3R)-3-Hydroxyhexanoyl-[acyl-carrier protein] + NADP+ <=> 3-Oxohexanoyl-[acp] + NADPH + H+ (R04953, EC 1.1.1.100). Catalysed by 3-oxoacyl-[acyl-carrier protein] reductase: fabG, SAEMRSA15_11130.
7) (3R)-3-Hydroxyhexanoyl-[acyl-carrier protein] <=> trans-Hex-2-enoyl-[acp]. (3R)-3-Hydroxyhexanoyl-[acyl-carrier protein] <=> trans-Hex-2-enoyl-[acp] + H2O (R04954, EC 4.2.1.59). Catalysed by 3-hydroxyacyl-[acyl-carrier-protein] dehydratase: fabZ.
8) trans-Hex-2-enoyl-[acp] <=> Hexanoyl-[acp]. Hexanoyl-[acp] + NAD+ <=> trans-Hex-2-enoyl-[acp] + NADH + H+ (R04955, EC 1.3.1.9). Catalysed by enoyl-[acyl-carrier protein] reductase I: fabI. Alternatively: Hexanoyl-[acp] + NADP+ <=> trans-Hex-2-enoyl-[acp] + NADPH + H+ (R04956, EC 1.3.1.10). Catalysed by enoyl-[acyl-carrier protein] reductase I: fabI.
9) Hexanoyl-[acp] + Malonyl-[acyl-carrier protein] => 3-Oxooctanoyl-[acp]. Hexanoyl-[acp] + Malonyl-[acyl-carrier protein] <=> 3-Oxooctanoyl-[acp] + CO2 + Acyl-carrier protein (R04957, EC 2.3.1.179). Catalysed by 3-oxoacyl-[acyl-carrier-protein] synthase II: fabF.
10) 3-Oxooctanoyl-[acp] <=> (3R)-3-Hydroxyoctanoyl-[acyl-carrier protein]. (3R)-3-Hydroxyoctanoyl-[acyl-carrier protein] + NADP+ <=> 3-Oxooctanoyl-[acp] + NADPH + H+ (R04536, EC 1.1.1.100). Catalysed by 3-oxoacyl-[acyl-carrier protein] reductase: fabG, SAEMRSA15_11130.
11) (3R)-3-Hydroxyoctanoyl-[acyl-carrier protein] <=> trans-Oct-2-enoyl-[acp]. (3R)-3-Hydroxyoctanoyl-[acyl-carrier protein] <=> trans-Oct-2-enoyl-[acp] + H2O (R04537, EC 4.2.1.59). Catalysed by 3-hydroxyacyl-[acyl-carrier-protein] dehydratase: fabZ.
12) trans-Oct-2-enoyl-[acp] <=> Octanoyl-[acp]. Octanoyl-[acp] + NAD+ <=> trans-Oct-2-enoyl-[acp] + NADH + H+ (R04958, EC 1.3.1.9). Catalysed by enoyl-[acyl-carrier protein] reductase I: fabI. Alternatively: Octanoyl-[acp] + NADP+ <=> trans-Oct-2-enoyl-[acp] + NADPH + H+ (R04959, EC 1.3.1.10). Catalysed by enoyl-[acyl-carrier protein] reductase I: fabI.
13) Octanoyl-[acp] + Malonyl-[acyl-carrier protein] => 3-Oxodecanoyl-[acp]. Octanoyl-[acp] + Malonyl-[acyl-carrier protein] <=> 3-Oxodecanoyl-[acp] + CO2 + Acyl-carrier protein (R04960, EC 2.3.1.179). Catalysed by 3-oxoacyl-[acyl-carrier-protein] synthase II: fabF.
14) 3-Oxodecanoyl-[acp] <=> (3R)-3-Hydroxydecanoyl-[acyl-carrier protein]. (3R)-3-Hydroxydecanoyl-[acyl-carrier protein] + NADP+ <=> 3-Oxodecanoyl-[acp] + NADPH (R04534, EC 1.1.1.100). Catalysed by 3-oxoacyl-[acyl-carrier protein] reductase: fabG, SAEMRSA15_11130.
15) (3R)-3-Hydroxydecanoyl-[acyl-carrier protein] <=> trans-Dec-2-enoyl-[acp]. (3R)-3-Hydroxydecanoyl-[acyl-carrier protein] <=> trans-Dec-2-enoyl-[acp] + H2O (R04535, EC 4.2.1.59). Catalysed by 3-hydroxyacyl-[acyl-carrier-protein] dehydratase: fabZ.
16) trans-Dec-2-enoyl-[acp] <=> Decanoyl-[acp]. Decanoyl-[acp] + NAD+ <=> trans-Dec-2-enoyl-[acp] + NADH + H+ (R04961, EC 1.3.1.9). Catalysed by enoyl-[acyl-carrier protein] reductase I: fabI. Alternatively: Decanoyl-[acp] + NADP+ <=> trans-Dec-2-enoyl-[acp] + NADPH + H+ (R04962, EC 1.3.1.10). Catalysed by enoyl-[acyl-carrier protein] reductase I: fabI.
17) Decanoyl-[acp] + Malonyl-[acyl-carrier protein] => 3-Oxododecanoyl-[acp]. Decanoyl-[acp] + Malonyl-[acyl-carrier protein] <=> 3-Oxododecanoyl-[acp] + CO2 + Acyl-carrier protein (R04963, EC 2.3.1.179). Catalysed by 3-oxoacyl-[acyl-carrier-protein] synthase II: fabF.
18) 3-Oxododecanoyl-[acp] <=> (3R)-3-Hydroxydodecanoyl-[acyl-carrier protein]. (3R)-3-Hydroxydodecanoyl-[acyl-carrier protein] + NADP+ <=> 3-Oxododecanoyl-[acp] + NADPH + H+ (R04964, EC 1.1.1.100). Catalysed by 3-oxoacyl-[acyl-carrier protein] reductase: fabG, SAEMRSA15_11130.
19) (3R)-3-Hydroxydodecanoyl-[acyl-carrier protein] <=> trans-Dodec-2-enoyl-[acp]. (3R)-3-Hydroxydodecanoyl-[acyl-carrier protein] <=> trans-Dodec-2-enoyl-[acp] + H2O (R04965, EC 4.2.1.59). Catalysed by 3-hydroxyacyl-[acyl-carrier-protein] dehydratase: fabZ.
20) trans-Dodec-2-enoyl-[acp] <=> Dodecanoyl-[acyl-carrier protein]. Dodecanoyl-[acyl-carrier protein] + NAD+ <=> trans-Dodec-2-enoyl-[acp] + NADH + H+ (R04724, EC 1.3.1.9). Catalysed by enoyl-[acyl-carrier protein] reductase I: fabI. Alternatively: Dodecanoyl-[acyl-carrier protein] + NADP+ <=> trans-Dodec-2-enoyl-[acp] + NADPH + H+ (R04725, EC 1.3.1.10). Catalysed by enoyl-[acyl-carrier protein] reductase I: fabI.
21) Dodecanoyl-[acyl-carrier protein] + Malonyl-[acyl-carrier protein] => 3-Oxotetradecanoyl-[acp]. Dodecanoyl-[acyl-carrier protein] + Malonyl-[acyl-carrier protein] <=> 3-Oxotetradecanoyl-[acp] + CO2 + Acyl-carrier protein (R04726, EC 2.3.1.179). Catalysed by 3-oxoacyl-[acyl-carrier-protein] synthase II: fabF.
22) 3-Oxotetradecanoyl-[acp] <=> (3R)-3-Hydroxytetradecanoyl-[acyl-carrier protein]. (3R)-3-Hydroxytetradecanoyl-[acyl-carrier protein] + NADP+ <=> 3-Oxotetradecanoyl-[acp] + NADPH + H+ (R04566, EC 1.1.1.100). Catalysed by 3-oxoacyl-[acyl-carrier protein] reductase: fabG, SAEMRSA15_11130.
23) (3R)-3-Hydroxytetradecanoyl-[acyl-carrier protein] <=> trans-Tetradec-2-enoyl-[acp]. (3R)-3-Hydroxytetradecanoyl-[acyl-carrier protein] <=> trans-Tetradec-2-enoyl-[acp] + H2O (R04568, EC 4.2.1.59). Catalysed by 3-hydroxyacyl-[acyl-carrier-protein] dehydratase: fabZ.
24) trans-Tetradec-2-enoyl-[acp] <=> Tetradecanoyl-[acp]. Tetradecanoyl-[acp] + NAD+ <=> trans-Tetradec-2-enoyl-[acp] + NADH + H+ (R04966, EC 1.3.1.9). Catalysed by enoyl-[acyl-carrier protein] reductase I: fabI. Alternatively: Tetradecanoyl-[acp] + NADP+ <=> trans-Tetradec-2-enoyl-[acp] + NADPH + H+ (R04967, EC 1.3.1.10). Catalysed by enoyl-[acyl-carrier protein] reductase I: fabI.
25) Tetradecanoyl-[acp] + Malonyl-[acyl-carrier protein] => 3-Oxohexadecanoyl-[acp]. Tetradecanoyl-[acp] + Malonyl-[acyl-carrier protein] <=> 3-Oxohexadecanoyl-[acp] + CO2 + Acyl-carrier protein (R04968, EC 2.3.1.179). Catalysed by 3-oxoacyl-[acyl-carrier-protein] synthase II: fabF.
26) 3-Oxohexadecanoyl-[acp] <=> (3R)-3-Hydroxypalmitoyl-[acyl-carrier protein]. (3R)-3-Hydroxypalmitoyl-[acyl-carrier protein] + NADP+ <=> 3-Oxohexadecanoyl-[acp] + NADPH + H+ (R04543, EC 1.1.1.100). Catalysed by 3-oxoacyl-[acyl-carrier protein] reductase: fabG, SAEMRSA15_11130.
27) (3R)-3-Hydroxypalmitoyl-[acyl-carrier protein] <=> trans-Hexadec-2-enoyl-[acp]. (3R)-3-Hydroxypalmitoyl-[acyl-carrier protein] <=> trans-Hexadec-2-enoyl-[acp] + H2O (R04544, EC 4.2.1.59). Catalysed by 3-hydroxyacyl-[acyl-carrier-protein] dehydratase: fabZ.
28) trans-Hexadec-2-enoyl-[acp] <=> Hexadecanoyl-[acp]. Hexadecanoyl-[acp] + NAD+ <=> trans-Hexadec-2-enoyl-[acp] + NADH + H+ (R04969, EC 1.3.1.9). Catalysed by enoyl-[acyl-carrier protein] reductase I: fabI. Alternatively: Hexadecanoyl-[acp] + NADP+ <=> trans-Hexadec-2-enoyl-[acp] + NADPH + H+ (R04970, EC 1.3.1.10). Catalysed by enoyl-[acyl-carrier protein] reductase I: fabI.

[Reaction sequence 2 (genes listed for only part of it)]
1) Acetyl-CoA <=> Malonyl-CoA. ATP + Acetyl-CoA + HCO3- <=> ADP + Orthophosphate + Malonyl-CoA (R00742, EC 6.4.1.2). Catalysed by acetyl-CoA carboxylase, biotin carboxylase subunit: accC (SAEMRSA15_14470), SAEMRSA15_15240; acetyl-CoA carboxylase carboxyl transferase subunit alpha: accA (SAEMRSA15_16090); acetyl-CoA carboxylase carboxyl transferase subunit beta: accD (SAEMRSA15_16100); acetyl-CoA carboxylase biotin carboxyl carrier protein: accB (SAEMRSA15_14480), SAEMRSA15_15250.
2) Malonyl-CoA => Malonyl-[acyl-carrier protein]. Malonyl-CoA + Acyl-carrier protein <=> CoA + Malonyl-[acyl-carrier protein] (R01626, EC 2.3.1.39). Catalysed by [acyl-carrier-protein] S-malonyltransferase: fabD (SAEMRSA15_10630).
3) From the substrate of step 1: Acetyl-CoA => Acetyl-[acyl-carrier protein]. Reaction R01624. No gene is listed for this step.
4) Acetyl-[acyl-carrier protein] + Malonyl-[acyl-carrier protein] => Acetoacetyl-[acp]. Reaction R04355 (fabF), as in step 1 of reaction sequence 1.
  Alternative to steps 3-4: Acetyl-CoA + Malonyl-[acyl-carrier protein] => Acetoacetyl-[acp]. Acetyl-CoA + Malonyl-[acyl-carrier protein] <=> Acetoacetyl-[acp] + CoA + CO2 (R10707, EC 2.3.1.180). Catalysed by 3-oxoacyl-[acyl-carrier-protein] synthase III: fabH (SAEMRSA15_08120).

[Further reactions]
  Hexadecanoic acid => Palmitoyl-CoA. ATP + Hexadecanoic acid + CoA <=> AMP + Palmitoyl-CoA + Diphosphate (R01280, EC 6.2.1.3). Catalysed by long-chain-fatty-acid---CoA ligase: fadE (SAEMRSA15_01920).
  Acyl-[acyl-carrier protein] + Malonyl-[acyl-carrier protein] => 3-Oxoacyl-[acyl-carrier protein]. Acyl-[acyl-carrier protein] + Malonyl-[acyl-carrier protein] <=> 3-Oxoacyl-[acyl-carrier protein] + CO2 + Acyl-carrier protein (R02768, EC 2.3.1.179). Catalysed by 3-oxoacyl-[acyl-carrier-protein] synthase II: fabF.
  3-Oxoacyl-[acyl-carrier protein] <=> (3R)-3-Hydroxyacyl-[acyl-carrier protein]. (3R)-3-Hydroxyacyl-[acyl-carrier protein] + NADP+ <=> 3-Oxoacyl-[acyl-carrier protein] + NADPH + H+ (R02767, EC 1.1.1.100). Catalysed by 3-oxoacyl-[acyl-carrier protein] reductase: fabG, SAEMRSA15_11130.
  (3R)-3-Hydroxyacyl-[acyl-carrier protein] <=> trans-2,3-Dehydroacyl-[acyl-carrier protein]. (3R)-3-Hydroxyacyl-[acyl-carrier protein] <=> trans-2,3-Dehydroacyl-[acyl-carrier protein] + H2O (R10208, EC 4.2.1.59). Catalysed by 3-hydroxyacyl-[acyl-carrier-protein] dehydratase: fabZ.
  trans-2,3-Dehydroacyl-[acyl-carrier protein] <=> Acyl-[acyl-carrier protein]. Acyl-[acyl-carrier protein] + NAD+ <=> trans-2,3-Dehydroacyl-[acyl-carrier protein] + NADH + H+ (R01403, EC 1.3.1.9). Catalysed by enoyl-[acyl-carrier protein] reductase I: fabI.
  trans-2,3-Dehydroacyl-[acyl-carrier protein] <=> Acyl-[acyl-carrier protein]. Acyl-[acyl-carrier protein] + NADP+ <=> trans-2,3-Dehydroacyl-[acyl-carrier protein] + NADPH + H+ (R01404, EC 1.3.1.10). Catalysed by enoyl-[acyl-carrier protein] reductase I: fabI.
  Hexadecanoyl-[acp] + Malonyl-[acyl-carrier protein] => 3-Oxostearoyl-[acp]. Hexadecanoyl-[acp] + Malonyl-[acyl-carrier protein] <=> 3-Oxostearoyl-[acp] + Acyl-carrier protein + CO2 (R07762, EC 2.3.1.179). Catalysed by 3-oxoacyl-[acyl-carrier-protein] synthase II: fabF.
  3-Oxostearoyl-[acp] <=> (3R)-3-Hydroxyoctadecanoyl-[acyl-carrier protein]. 3-Oxostearoyl-[acp] + NADPH + H+ <=> (3R)-3-Hydroxyoctadecanoyl-[acyl-carrier protein] + NADP+ (R07763, EC 1.1.1.100). Catalysed by 3-oxoacyl-[acyl-carrier protein] reductase: fabG, SAEMRSA15_11130.
  (3R)-3-Hydroxyoctadecanoyl-[acyl-carrier protein] <=> (2E)-Octadecenoyl-[acp]. (3R)-3-Hydroxyoctadecanoyl-[acyl-carrier protein] <=> (2E)-Octadecenoyl-[acp] + H2O (R07764, EC 2.3.1.-, 4.2.1.-). Catalysed by 3-hydroxyacyl-[acyl-carrier-protein] dehydratase: fabZ.
  (2E)-Octadecenoyl-[acp] <=> Octadecanoyl-[acyl-carrier protein]. (2E)-Octadecenoyl-[acp] + NADH + H+ <=> Octadecanoyl-[acyl-carrier protein] + NAD+ (R07765, EC 1.3.1.9). Catalysed by enoyl-[acyl-carrier protein] reductase I: fabI.
  Long-chain fatty acid => Long-chain acyl-CoA. ATP + Long-chain fatty acid + CoA <=> AMP + Diphosphate + Long-chain acyl-CoA (R00390, EC 6.2.1.3). Catalysed by long-chain-fatty-acid---CoA ligase: fadE.

[Other genes on the map]
  acpP (SAEMRSA15_10650): acyl carrier protein [K02078]

This pathway is Fatty acid biosynthesis - Staphylococcus aureus subsp. aureus HO 5096 0412 (MRSA).
KEGG pathway sux00061
Class: Metabolism > Lipid metabolism

[Modules complete in this genome]
  beta-Oxidation, acyl-CoA synthesis (M00086)
  Fatty acid biosynthesis, initiation (M00082)
  Fatty acid biosynthesis, elongation (M00083)
